4_Group3_ENRICHMENT (AuReMe/MeneVal): xyloglucan degradation II (exoglucanase)
Organism: an organism or community that the file does not name
4 reactions and 5 genes.
The model file names no subsystems; reactions are grouped by the subsystem or pathway that their identifiers have in BiGG, VMH, KEGG or MetaCyc, so a group may be only a fragment of its pathway.

reaction | equation | compartment | EC | gene rule | PMID
xyloglucan XXLG oligosaccharide β-galactosidase | H2O + XXLG xyloglucan oligosaccharide => Galactose + XXXG xyloglucan oligosaccharide | cytosol | - | (c3833) or (c0459) or (c3834) | -
xyloglucan XLXG oligosaccharide β-galactosidase | H2O + XLXG xyloglucan oligosaccharide => Galactose + XXXG xyloglucan oligosaccharide | cytosol | - | (c3833) or (c0459) or (c3834) | -
xyloglucan XLLG oligosaccharide β-galactosidase | 2 H2O + XLLG xyloglucan oligosaccharide => 2 Galactose + XXXG xyloglucan oligosaccharide | cytosol | - | (c3833) or (c0459) or (c3834) | -
isoprimeverose alpha-xylosidase | H2O + isoprimeverose => α-D-xylopyranose + D-glucopyranose | cytosol | - | c4489 and c4497 | -

Genes: c3833, c0459, c3834, c4489, c4497